One subsystem of AGORA2 Bacillus cereus Rock1 15, a genome-scale metabolic model of Bacillus cereus Rock1 15, version 2.01: 16 reactions and 40 genes.

1. 2-Hydroxybutyrate:NAD+ Oxidoreductase, EC 1.1.1.27
   2-Hydroxybutyrate + NAD+ <=> 2-Oxobutanoate + H+ + NADH  (cytosol)
   Genes: BCERE0018_RS23395 or WP_000715339.1 or BCERE0018_RS23565 or BCERE0018_RS08770 or WP_000820648.1 or WP_000715321.1
   Rhea 36374; KEGG R01000; MetaNetX MNXR94796

2. 2-Oxobutanoate formate lyase, EC 2.3.1.54
   2-Oxobutanoate + CoA => Formate + Propanoyl-CoA  (cytosol)
   Genes: BCERE0018_RS01965
   MetaNetX MNXR3938

3. 2-Methylcitrate Synthase, EC 2.3.3.5
   H2O + Oxaloacetate + Propanoyl-CoA => 2-methylcitrate(3-) + CoA + H+  (cytosol)
   Genes: BCERE0018_RS10555 or BCERE0018_RS05175
   Rhea 23783; KEGG R00931; MetaNetX MNXR101417

4. 2-methylcitrate dehydratase, EC 4.2.1.79
   2-methylcitrate(3-) => (Z)-but-2-ene-1,2,3-tricarboxylate + H2O  (cytosol)
   Genes: BCERE0018_RS10560 or WP_000598123.1
   MetaNetX MNXR33677

5. 2-Methylisocitrate Dehydratase, EC 4.2.1.99
   (Z)-but-2-ene-1,2,3-tricarboxylate + H2O <=> (2S,3R)-3-hydroxybutane-1,2,3-tricarboxylate  (cytosol)
   Genes: BCERE0018_RS16825
   MetaNetX MNXR3548

6. methylisocitrate lyase, EC 4.1.3.30
   (2S,3R)-3-hydroxybutane-1,2,3-tricarboxylate <=> Pyruvate + Succinate  (cytosol)
   Genes: BCERE0018_RS10565 or WP_000312639.1
   MetaNetX MNXR3442

7. Malonyl CoA pyruvate carboxytransferase
   Malonyl-CoA + Pyruvate <=> Acetyl-CoA + Oxaloacetate  (cytosol)
   Genes: WP_000018849.1 or BCERE0018_RS18435
   MetaNetX MNXR14578

8. S 2 Methyl 3 oxopropanoyl CoA pyruvate carboxyltransferase
   (S)-methylmalonyl-CoA(5-) + Pyruvate <=> Oxaloacetate + Propanoyl-CoA  (cytosol)
   Genes: BCERE0018_RS18435 or WP_000018849.1
   MetaNetX MNXR84576

9. Propanoyl-CoA:acetyl-CoA C-acyltransferase
   choloyl-CoA(4-) + Propanoyl-CoA <=> 3alpha,7alpha,12alpha-trihydroxy-24-oxo-5beta-cholestan-26-oyl-CoA(4-) + CoA  (cytosol)
   Genes: WP_001084196.1

10. Phosphate acetyltransferase, EC 2.3.1.8
   phosphate + Propanoyl-CoA => CoA + Propanoyl phosphate  (cytosol)
   Genes: WP_000067215.1 or BCERE0018_RS25840
   MetaNetX MNXR4501

11. Propionate kinase, EC 2.7.2.1
   ADP + Propanoyl phosphate <=> ATP + Propionate  (cytosol)
   Genes: BCERE0018_RS22190 or WP_000034574.1
   MetaNetX MNXR4375

12. Acetate Coenzyme A Ligase (ADP-Forming), EC 6.2.1.13
   ATP + CoA + Propionate => ADP + phosphate + Propanoyl-CoA  (cytosol)
   Genes: BCERE0018_RS22325 and unknown gene
   MetaNetX MNXR95221

13. Acetoacetyl Coenzyme A:Acetate Coa-Transferase, EC 6.2.1.16
   Acetoacetate + ATP + CoA => Acetoacetyl-CoA + AMP + Diphosphate  (cytosol)
   Genes: (BCERE0018_RS04185 or BCERE0018_RS05015 or BCERE0018_RS16885 or BCERE0018_RS21620 or WP_000414746.1 or WP_000282001.1 or BCERE0018_RS12575 or BCERE0018_RS15885 or WP_000980172.1 or WP_001055147.1) and BCERE0018_RS11475
   Rhea 16120; KEGG R01357; MetaNetX MNXR95136

14. ATP:branched-chain-fatty-acid 1-phosphotransferase
   ATP + H+ + Isobutyrate, 2-Methylpropanoate <=> 2-Methylpropanoyl phosphate + ADP  (cytosol)
   Genes: WP_000448039.1 or WP_000692451.1

15. 2-Hydroxybutane-1,2,4-tricarboxylate hydro-lyase
   Homocitrate <=> H2O + cis-Homoaconitate (iAF692)  (cytosol)
   Genes: WP_000877681.1
   MetaNetX MNXR3441

16. 3-Oxopropanoate:NADP+ oxidoreductase (decarboxylating, CoA-acetylating)
   CoA + 3-oxopropanoate + NADP+ <=> H+ + Malonyl-CoA + NADPH  (cytosol)
   Genes: BCERE0018_RS10930 or WP_000591712.1 or BCERE0018_RS17995 or WP_000414846.1
   MetaNetX MNXR8994

Genes: BCERE0018_RS23395, WP_000715339.1, BCERE0018_RS23565, BCERE0018_RS08770, WP_000820648.1, WP_000715321.1, BCERE0018_RS04185, BCERE0018_RS05015, BCERE0018_RS16885, BCERE0018_RS21620, WP_000414746.1, WP_000282001.1, BCERE0018_RS12575, BCERE0018_RS15885, WP_000980172.1, WP_001055147.1, BCERE0018_RS11475, BCERE0018_RS22325, WP_000448039.1, WP_000692451.1, WP_000018849.1, BCERE0018_RS18435, BCERE0018_RS10560, WP_000598123.1, WP_000877681.1, BCERE0018_RS10565, WP_000312639.1, BCERE0018_RS10555, BCERE0018_RS05175, BCERE0018_RS16825, BCERE0018_RS10930, WP_000591712.1, BCERE0018_RS17995, WP_000414846.1, BCERE0018_RS01965, BCERE0018_RS22190, WP_000034574.1, WP_001084196.1, WP_000067215.1, BCERE0018_RS25840

Subsystem: Propanoate metabolism